AGORA2 Escherichia coli NC101: Exchange/demand reaction
Organism: Escherichia coli NC101
576 reactions and 115 genes.

1. Demand for ATP, Cytosolic (DM_atp_c_)
   ATP + H2O => ADP + H+ + phosphate  (cytosol)

2. DNA replication (dreplication)
   => DNA replication  (cytosol)
   Genes: ECNC101_RS04165 and ECNC101_RS00755 and (ECNC101_RS17135 or ECNC101_RS01025 or WP_001244111.1 or WP_000918828.1) and unknown gene and (ECNC101_RS04155 or WP_000072055.1) and ECNC101_RS11220 and ECNC101_RS07680 and ECNC101_RS18730 and unknown gene and ECNC101_RS14575 and (ECNC101_RS05255 or WP_000168255.1 or ECNC101_RS04750) and unknown gene and ECNC101_RS08025 and (WP_000059111.1 or ECNC101_RS04170) and unknown genes and ECNC101_RS13380 and (WP_001281253.1 or ECNC101_RS10410) and (WP_001295576.1 or ECNC101_RS15035) and ECNC101_RS18060 and ECNC101_RS00840 and unknown genes

3. Protein biosynthesis (pbiosynthesis)
   => Protein biosynthesis  (cytosol)
   Genes: ECNC101_RS01020 and ECNC101_RS01760 and (ECNC101_RS02130 or ECNC101_RS17265) and ECNC101_RS08595 and ECNC101_RS02235 and ECNC101_RS03815 and ECNC101_RS01580 and ECNC101_RS02210 and ECNC101_RS02225 and ECNC101_RS02180 and ECNC101_RS02175 and ECNC101_RS02205 and ECNC101_RS01575 and ECNC101_RS11155 and ECNC101_RS02185 and ECNC101_RS07700 and ECNC101_RS02240 and ECNC101_RS13330 and ECNC101_RS02190 and ECNC101_RS05875 and ECNC101_RS01475 and ECNC101_RS03820 and ECNC101_RS20160 and ECNC101_RS12220 and ECNC101_RS08585 and ECNC101_RS06885 and ECNC101_RS02200 and ECNC101_RS02530 and ECNC101_RS02165 and ECNC101_RS02145 and ECNC101_RS02170 and ECNC101_RS02140 and ECNC101_RS23230 and ECNC101_RS21000 and ECNC101_RS0124325 and unknown gene and ECNC101_RS21260 and ECNC101_RS03465 and ECNC101_RS02345 and ECNC101_RS12170 and unknown gene and ECNC101_RS04175 and ECNC101_RS18320 and ECNC101_RS20335 and ECNC101_RS08590 and ECNC101_RS18740 and (ECNC101_RS14580 or ECNC101_RS17270) and ECNC101_RS06160 and ECNC101_RS11640 and (ECNC101_RS02070 or WP_000004421.1) and ECNC101_RS23235 and ECNC101_RS09840 and ECNC101_RS23225 and ECNC101_RS05880 and ECNC101_RS20985 and ECNC101_RS02105 and ECNC101_RS16440 and ECNC101_RS01765 and unknown gene and (ECNC101_RS22335 or ECNC101_RS05150) and ECNC101_RS02195 and ECNC101_RS02215 and ECNC101_RS08600 and ECNC101_RS02120 and ECNC101_RS02155 and unknown gene and ECNC101_RS02115 and ECNC101_RS02150 and ECNC101_RS02340 and ECNC101_RS02125 and ECNC101_RS07610 and ECNC101_RS02220 and ECNC101_RS02230 and ECNC101_RS08605 and ECNC101_RS02160 and ECNC101_RS05865 and ECNC101_RS03460

4. RNA transcription (rtranscription)
   => RNA transcription  (cytosol)
   Genes: (ECNC101_RS04180 or WP_000239730.1) and (WP_001031057.1 or ECNC101_RS01495) and ECNC101_RS02110 and ECNC101_RS10865 and ECNC101_RS00975 and ECNC101_RS20990 and (WP_000437380.1 or ECNC101_RS01030) and ECNC101_RS23220 and ECNC101_RS11875 and unknown genes and ECNC101_RS23215

Boundary reactions, cytosol, leaves the system: 4-Hydroxy-benzyl alcohol; 5-deoxyribose; 5-Methylthio-D-ribose; S-Adenosyl-4-methylthio-2-oxobutanoate; glycolaldehyde; Hydroquinone; Sodium; Biotin; 5-Deoxyadenosine; glycine betaine; KDO(2)-lipid IV(A) with laurate; [ThiS protein].

Boundary reactions, cytosol, both ways: 4,5-dihydroxy-2,3-pentanedione; Produced biomass; 5,6-Dimethylbenzimidazole; Sulfur; Thiocarboxy-[ThiS protein].

Boundary reactions, extracellular space, both ways: 1,5-Diaminopentane; 1-hydroxy S-ibuprofen; 1-hydroxy S-ibuprofen-glucuronide; 1-OH-midazolam-glucuronide; 1-OH-midazolam; 2-Dehydro-3-deoxy-D-gluconate; 2-Demethylmenaquinone 8; 2-hydroxy-atorvastatin-acid / ortho-hydroxy-atorvastatin acid; 2-hydroxy-atorvastatin-acyl-glucuronide; 2-hydroxy-atorvastatin-lactone / ortho-hydroxy-atorvastatin lactone; 2-hydroxy-atorvastatin-lactone-glucuronide; 2-hydroxy-S-ibuprofen; 2-hydroxy S-ibuprofen-glucuronide; 2-Hydroxyphenylacetate; 2-Oxobutanoate; 2-Hydroxycarbamazepine; 2-Hydroxy Carbamazepine Glucuronide; 2-Hydroxymetronidazole; 2-Hydroxymetronidazole Glucuronide; 3-hydroxy S-ibuprofen; 3-hydroxy S-ibuprofen-glucuronide; 3-methoxy-acetaminophen; 3-Hydroxycarbamazepine; 3-Hydroxy Carbamazepine Glucuronide; 3-Hydroxydesloratadine; 3-Hydroxydesloratadine Glucuronide; 3-Hydroxy N-Desethylamiodarone (3-Hydroxy_MDEA) (M8); 3-Hydroxy N-Desethylamiodarone Glucuronide (3-Hydroxy_MDEA_Glc) (M15); 3-Hydroxymorphinan; 3-Hydroxymorphinan O-Glucuronide; 4-Aminobutanoate; 4-Aminobenzoate; 4-Dehydroxytempol; 4-Dehydroxytempol 1-O-Glucuronide; 4-OH-midazolam-glucuronide; 4-Hydroxydiclofenac; 4-Hydroxydiclofenac Glucuronide; 4-Hydroxybenzyl Ketoprofen; 4-Hydroxybenzyl Ketoprofen Glucuronide; 4-Hydroxy Levamisole (M1); 4-Hydroxy Levamisole Glucuronide; 4-Hydroxymethamphetamine; 4-Hydroxymethamphetamine Glucuronide; 4-Hydroxypropanolol; 4-Hydroxypropranolol Glucuronide; 4-Hydroxytriazolam; 4-Hydroxy Triazolam Glucuronide; 4-Hydroxyvoriconazole; 4-Hydroxyvoriconazole Glucuronide; 4-OH-midazolam; 5-Aminosalicylic Acid (Mesalamine); 5-Fluorouracil; 5-Methyltetrahydrofolate; 5-Hydroxy-Sulfapyridine; 5-Hydroxy-Sulfapyridine-O-Glucuronide; 5-hydroxy-fluvastatin; 5-hydroxy-fluvastatin-glucuronide; 6-beta-OH-gliclazide; 6-beta-OH-gliclazide-glucuronide; 6-hydroxy-fluvastatin; 6-hydroxy-fluvastatin-glucuronide; 7-Aminoclonazepam; 7-beta-OH-gliclazide; 7-beta-OH-gliclazide-glucuronide; 7-Dehydrochenodeoxycholate; 3alpha,12alpha-Dihydroxy-7-oxo-5beta-cholanate; 7-hydroxy-Efavirenz; 7-hydroxy-Efavirenz Glucuronide; 8,14-Dihydroxyefavirenz; 8,14-Dihydroxyefavirenz Glucuronide; 8-hydroxy-Efavirenz; 8-hydroxy-Efavirenz Glucuronide; chenodeoxycholate; L-cysteate(1-); N-Hydroxylated Phenacetin; N-Hydroxylated Phenacetin Glucuronide; R-6-Hydroxywarfarin; R-6-Hydroxywarfarin Glucuronate; R-7-Hydroxywarfarin; R-7-Hydroxy Warfarin Glucuronate; R-8-Hydroxywarfarin; R-8-Hydroxywarfarin Glucuronate; S-4-Hydroxywarfarin; S-4-Hydroxywarfarin Glucuronate; S-6-Hydroxywarfarin; S-6-Hydroxywarfarin Glucuronate; Acetate; N-Acetyl-5-Aminosalicylic Acid; Acetyl 4-Aminobenzoylglycine; Acetyl 4-Aminobenzoylglycine Glucuronide; Acetoacetate; Acetaldehyde; N-acetyl-D-glucosamine; N-Acetylisoniazid; acetaminophen/ paracetamol; Acetaminophen Glucuronide; Acetaminophen glucuronide; Adenosine; Adenosylcobalamin; 2-Oxoglutarate; D-alanine; L-alanine; L-alanyl-L-aspartate; L-alanyl-L-glutamine; L-alanyl-L-glutamate; L-alanylglycine; L-alanyl-L-histidine; L-alanyl-L-leucine; L-alanyl-L-threonine; Allantoin; 4-Hydroxyalprazolam; 4-Hydroxyalprazolam Glucuronide; Alpha-Hydroxyalprazolam; Alpha-Hydroxyalprazolam Glucuronide; Desmethylalfentanil (AM14); Desmethylalfentanil Glucuronide (AM14 Glucuronide); AM1c (cyclosporine); AM1c-glucuronide (cyclosporine); N-(4-Hydroxyphenyl)Propanamide (AM5); N-(4-Hydroxyphenyl)Propanamide Glucuronide (AM5 Glucuronide); Desmethylnoralfentanil (AM6); Desmethylnoralfentanil Glucuronide (AM6 Glucuronide); Amiodarone; Carboxylamiodarone (M12); Carboxylamiodarone Glucuronide (M19); Amiodarone Glucuronide (M16); 4-Aminobenzoylglycine; 4-Aminobenzoylglycine Glucuronide; Oxidation Product Of M3 M6; Amantadine M6 Glucuronide; 7-Amino Nitrozepam; L-arabinose; Arbutin; L-arginine; L-asparagine; L-aspartate; atorvastatin-acid; atorvastatin-acyl-glucuronide / G2; atorvastatin-ether-glucuronide -G1; atorvastatin-lactone; atorvastatin-lactone-ether-glucuronide / G3; (Bis-(P-Hydroxyphenyl)-Pyridyl-2-Methane; Bis-(P-Hydroxy-Phenyl)-Pyridyl-2-Methane Glucuronide; BILR 355; BILR M10; BILR M12; BILR M14; BILR M15; BILR M16; BILR M7.

Boundary reactions, extracellular space, both ways: Bosentan; Bosentan Glucuronide; Biotin; Butyrate; butanesulfonate; benzoate; Benzoic Acid Glucuronide; Benzamide; calcium(2+); S-carboxy ibuprofen; S-carboxy ibuprofen glucuronide; Cob(I)alamin; Cob(II)alamin; Carbamazepine; Carbamazepine Glucuronide; Cadmium; CD6168; CD6168 Glucuronide; cellobiose; L-cysteinylglycine; Chloramphenicol; Chloramphenicol 3-Glucuronide; Choline; Cholate; Citrate; Chloride; Celecoxib; Carboxycelecoxib; Carboxycelecoxib Glucuronide; Celecoxib Glucuronide; Clopidogrel Carboxylic Acid; Clopidogrel Acyl-Beta-D-Glucuronide; Carbon dioxide; Co2+; L-Carnitine; cerivastatin-M1; cerivastatin-M23; cytosine; crotonobetaine; Cu2+; cerivastatin-M1-glucuronide; cerivastatin-M23-glucuronide; Cytidine; Clonazepam; Deaminated Amiodarone (M5); Deaminated Amiodarone Glucuronide (M14); 2-deoxyadenosine; Diclofenac; Diclofenac Acyl Glucuronide; deoxycholic acid; Deoxycytidine; Di-N-Desethylamiodarone (DDEA); Di-N-Desethylamiodarone Glucuronide Conjugate (DDEA_Glc); Desmethylastemizole; Desmethylastemozole Glucuronide; Gemcitabine; 2,2-Difluorodeoxyuridine; glycochenodeoxycholate; Deoxyguanosine; 5,6-Dihydro-5-fluorouracil; Digoxin; Digoxin 16-Glucuronide; Deoxyinosine; Deleobuvir; Deleobuvir Glucuronide; Dimethylamine; Dimethyl sulfide; Dimethyl sulfoxide; 5-O-Desmethyl Donepezil; 6-O-Desmethyldonepezil; Donepezil Metabolite M11; Donepezil Metabolite M12; Donepezil Metabolite M13; Donepezil Metabolite M14; Donepezil Metabolite M9; Etravarine Dihydroxylated (M4, M5, M6); Etravarine Dihydroxylated Glucuronide; Dihydroxyvoriconazole; Dihydroxyvoriconazole Glucuronide; 2-deoxy-D-ribose; Deoxyuridine; Dextrorphan; Dextrorphan O-Glucuronide; Efavirenz; Efavirenz Glucuronide; Eltrombopag; Eltrombopag Glucuronide (M2); Eltrombopag M3 (Glucuronide Conjugate); Eltrombopag M4 (Glucuronide Conjugate); Estradiol c; 17beta-estradiol 3-glucosiduronic acid; Estriol c; 16-Glucuronide-estriol; Estrone cytosol; estrone 3-glucosiduronic acid; Ethanolamine; ethanesulfonate; Ethanol; Ezetimibe; Ezetimibe Glucuronide; formaldehyde; 5-Fluorocytosine; Fe2+; Fe3+; Ferrichrome; Folate; Formate; D-Fructose; D-Fructuronate; L-Fucose 1-phosphate; Fumarate; fluvastatin; fluvstatin-glucuronide; des-isopropyl-dihydro-fluvastatin-tetranor; des-isopropyl-dihydro-fluvastatin-tetranor-glucuronide; D-Glucose 6-phosphate; D-Galactose; D-Galactarate; D-Galactonate; galactitol; D-Galacturonate; D-Glucosamine; gamma-butyrobetaine; glycocholate; glucuronide-conjugate of 3-methoxy-acetaminophen; D-glucose; D-gluconate; D-glucarate(2-); D-glucuronate; L-glutamine; Galantamine; Galantamine Glucuronide; L-glutamate; Glycine; Glycyl-L-asparagine; Glycyl-L-aspartate; glycine betaine; Glycerol; Glycerol 3-phosphate; glycolate; Gly-Cys; Glycyl-L-glutamine; Glycyl-L-glutamate; Glycylleucine; Glycyl-L-methionine; Glycylphenylalanine; Glycylproline; Glycyl-L-tyrosine; Gemfibrozil; Gemfibrozil 1-O-Beta-Glucuronide.

Boundary reactions, extracellular space, both ways: Gemfibrozil M1 (4-Ring Hydroxylated Metabolite); Gemfibrozil M2 (Benzyl Alcohol Metabolite); Gemfibrozil M3 (Benzoic Acid Metabolite); M3 Glucuronide; M2 Glucuronide; M1 Glucuronide; Guanosine; glucuronide-thiomethyl-acetaminophen conjugate; proton; Hydrogen; Water; Hexadecanoate (n-C16:0); hexanesulfonate; Hg2+; L-histidine; Hesperetin; Hesperetin 3,7-Diglucuronide; Hesperetin 3-O-Glucuronide (Aglycone Of Hesperidin); Hesperetin 3-O-Sulfate; Hesperetin 3-O-Glucuronide 7-Sulfate; Hesperetin 7-O-Glucuronide (Aglycone Of Hesperidin); Hesperetin 7-O-Sulfate; Hesperetin 7-O-Glucuronide 3-Sulfate; Hypoxanthine; ibuprofen-S; ibuprofen acyl glucuronide; L-Idonate; L-isoleucine; Indomethacin; Indomethacin Glucuronide; indole-3-acetate; Indole; Inosine; Indinavir; Indanyl Glucuronide M1; Isethionic acid; Isoniazid; Isosorbide 5-Mononitrate; Isosorbide 5-Mononitrate 2-Beta-D-Glucuronide; potassium; Ketoprofen (2-(3-Benzoylphenyl)Propionic Acid); Ketoprofen Glucuronide; D-lactate; L-lactate; Lactulose; Lactose; L-leucine; Losartan-E3174/ losartan-M6; Losartan; Losartan-N1-glucuronide; Losartan-M4 (glucuronide derivative); Losartan-N2-glucuronide / Losartan-M7; L-lysine; L-malate; Maltose; Maltohexaose; maltotriose; D-Mannose; D-Mannose 6-phosphate; mannotriose (beta-1,4); Midazolam; Midazolam Glucuronide; Midazolam-Glucuronide; methanol; D-Methionine; L-methionine; L-methionyl-L-alanine; L-methionine-R-sulfoxide; L-Methionine Sulfoxide; magnesium; Misonidazole; Misonidazole Glucuronide; Mn2+; D-Mannitol; 3-(n-Morpholino)Propanesulfonic Acid; Menaquinone 7; Menaquinone 8; Morphine; Morphine 3-Glucuronide; Morphine 6-Glucuronide; methanesulfonate; Metronidazole; Metronidazole Beta-D-Glucuronide; Sodium; Nicotinate; Nicotinamide; Nitrosochloramphenicol; Ammonium; NMN; Nitrite; Nitrate; Nisoldipine (M5); Nisoldipine (M5) Glucuronide; Norverapamil; Norverapamil Glucuronide; Nitrazepam, Benzalin, Neozepam; O2; octadecanoate (n-C18:0); O-Desmethylepigalantamine; O-Desmethylepigalantamine Glucuronide; O-Desmethylgalantamine; O-Desmethylgalantamine Glucuronide; Etravarine Monohydroxylated (M1, M2, M3); Etravarine Monohydroxylated Glucuronide (M7); P-Hydroxyphenobarbital; Phenobarbital O-Glucuronide; Ornithine; oxalate(2-); phenylacetate; Lead; p-Cresol; L-phenylalanine; Protoheme; p-hydroxyphenylpropionic acid; 3-(3-Hydroxyphenyl)Propionate Glucuronide; Phenacetin Glucuronide; hydrogenphosphate; Pimelate; (R)-Pantothenate; Propionate; Diphosphate; Phenylpropanoate; L-proline; Probenecid; Probenecid Acyl Beta-D-Glucuronide; Prontosil; Prontosil Glucuronide; Propranolol; Propranolol Glucuronide; Paroxetine Mi; Paroxetine Mii; Paroxetine Mii Glucuronide; Paroxetine Mi Glucuronide; Putrescine; pitavastatin; pitavastatin-glucuronide; pravastatin; pravastatin glucuronide; Pyridoxamine; Pyridoxal; Pyridoxine; R406; Lactam N-Glucuronide Of R406; R529; Glucuronide R529; R788 (Fostamatinib); Regorafenib; regorafenib-N-ß-glucuronide; Repaglinide; Repaglinide Acyl-Beta-D-Glucuronide.

Boundary reactions, extracellular space, both ways: D-ribose; Riboflavin; L-Rhamnose; SKF 104557 (N-Despropyl Ropinirole); SKF 104557 Carbamyl Glucuronide; SKF 96990; SKF 96990 Glucuronide; Hydroxy Ropinirole; SKF 89124 Glucuronide; rosuvastatin; rosuvastatin-glucuronide; Salicin; Sb-611855 (Intermediate Of M3); Sb_Y (Intermediate Of M4); D-glucitol; SCH 488128; SCH 57871; SCH 57871 Glucuronide; selenate; selenite; D-serine; L-serine; Nw 1689 (N-Dealkylated Safinamide); Nw 1689 Acyl Glucuronide; Sulfathiazole; Sulfathiazole Glucuronide; Siroheme; simvastatin-acyl-glucuronide; 2-Sulfamoylacetylphenol; 2-Sulfamoylacetylphenol Glucuronide; simvastatin dihydroxy acid form; SN-38; SN38 glucuronide; sulfate; Spermidine; Sulfinpyrazone; Sulfinpyrazone Glucuronide; Sulfinpyrazone Sulfone; Sulfinpyrazone Sulfone Glucuronide; Sitagliptin; Sitagliptin M3 (Ether Glucuronide Conjugate Of A Hydroxylated Derivative); Sitagliptin M4 (N-Carbomyl Glucuronide Conjugate); Stachyose; Succinate; Sucrose; sulfoacetate; D-Tagaturonate; N-(2-Methyl-3-Chlorophenyl)-Anthranilic Acid; Taurine; taurocholate; taurochenodeoxycholate; Taurodeoxycholic acid; Troglitazone; Troglitazone Glucuronide; 5,6,7,8-Tetrahydrofolate; Thiamin; L-threonine; thiomethyl-sulphoxide-conjugate-acetaminophen; Thymidine; Tolfenamic Acid; Tolfenamic Acid 1A; Tolfenamic Acid 1B; Tolfenamic Acid 1X; Tolfenamic Acid 2; Tolfenamic Acid 2A; Tolfenamic Acid 3; Tolfenamic Acid 4; N-(2-Hydroxymethyl-3-Chlorophenyl)-Anthranilic Acid; N-(2-Hydroxymethyl-3-Chloro-4-Hydroxyphenyl)-Anthranilic Acid; N-(2-Formyl-3-Chlorophenyl) Anthranilic Acid; N-(2-Methyl-3- Chloro-4-Hydroxyphenyl)-Anthranilic Acid; Tolfenamic Acid M4A; N-(2-Methyl-3-Chloro-5-Hydroxyphenyl)-Anthranilic Acid; Tolfenamic Acid M5A; Tolfenamic Acid M5B; N-(2-Carboxy-3-Chlorophenyl)-Anthranilic Acid; N-(2-Methyl-3-Chloro-4-Metoxyphenyl)-Anthranilic Acid; Telmisartan; Telmisartan Glucuronide; trimethylamine; thiomethyl-conjugate-acetaminophen; Trimethylamine N-oxide; Tolcapone; Tolcapone N-Acetyl Amino Metabolite; Tolcapone N-Acetyl Amino Glucuronide; Tolcapone Amine Derivative; Tolcapone Amine Glucuronide; Tolcapone 3-Beta-D-Glucuronide; Tempol 1-O-Glucuronide And 4-O-Glucoside; Tempol 4-O-Glucoside; Tempol 4-O-Glucuronide; Tempol Hydroxylamine; Trehalose; L-tryptophan; thiomethyl-sulphoxide-acetaminophen-glucuronide; thiosulfate(2-); tetradecanoate (n-C14:0); L-tyrosine; uracil; Uridine; L-valine; Xanthine; xanthosine; aldehydo-D-xylose; Zinc.